Path2Models BMID000000140746: Inositol phosphate metabolism
Organism: Citrobacter rodentium (strain ICC168)
4 reactions and 6 genes.
The model assigns no subsystems; reactions are grouped by the KEGG pathway of their KEGG reaction, so a group may be only a fragment of its pathway. Arrows are two-way because the pipeline did not curate directions.

- glycerone phosphate ⇌ D-glyceraldehyde 3-phosphate in the intracellular. D-glyceraldehyde-3-phosphate aldose-ketose-isomerase (EC 5.3.1.1), encoded by ROD_38281 or ROD_50521 or MetaCyc_GJIG_5093_MONOMER or MetaCyc_GJIG_3862_MONOMER.
- H2O + 1D-myo-inositol 3-phosphate(2-) ⇌ myo-inositol + phosphate in the intracellular. 1D-myo-Inositol 3-phosphate phosphohydrolase (EC 3.1.3.25), encoded by ROD_24771.
- H2O + 1D-myo-inositol 4-phosphate(2-) ⇌ myo-inositol + phosphate in the intracellular. 1D-myo-Inositol 4-phosphate phosphohydrolase (EC 3.1.3.25), encoded by ROD_24771.
- H2O + 1D-myo-inositol 1-phosphate(2-) ⇌ myo-inositol + phosphate in the intracellular. 1D-myo-Inositol 1-phosphate phosphohydrolase (EC 3.1.3.25), encoded by ROD_24771 or MetaCyc_GJIG_2502_MONOMER.

Genes: ROD_38281, ROD_50521, MetaCyc_GJIG_5093_MONOMER, MetaCyc_GJIG_3862_MONOMER, ROD_24771, MetaCyc_GJIG_2502_MONOMER